AGORA2 Ruminococcaceae nov ERR1022452, a genome-scale metabolic model of Ruminococcaceae nov ERR1022452: subsystems with one or two reactions

Aminobenzoate degradation
- 4-nitrophenyl phosphate(2-) + H2O => H+ + phosphate + 4-Hydroxynitrobenzene, p-Nitrophenol in the cytosol. 4-Nitrophenyl phosphate phosphohydrolase (EC 3.1.3.1, 3.1.3.2, 3.1.3.41), encoded by ERR1022452.contigs.RAST.CDS.2965.

Glutathione metabolism
- L-cysteinylglycine + H2O => L-cysteine + Glycine in the cytosol. Alanyl Aminopeptidase (Cys-Gly) (EC 3.4.11.1, 3.4.11.2, 3.4.11.23, 3.4.13.-, 3.4.13.18), encoded by ERR1022452.contigs.RAST.CDS.2426 or ERR1022452.contigs.RAST.CDS.993.
- L-cysteinylglycine + L-glutamate => Reduced glutathione + H2O in the cytosol. Gamma-glutamyltransferase (EC 2.3.2.2), no gene assigned.

Biotin metabolism
- Holocarboxylase (biotin covalent bound to Lys residue of apoC) + ATP + Bicarbonate => ADP + Carboxybiotin-carboxyl-carrier protein + H+ + phosphate in the cytosol. biotin-carboxyl-carrier-protein:carbon-dioxide ligase (ADP-forming), encoded by ERR1022452.contigs.RAST.CDS.2704 and ERR1022452.contigs.RAST.CDS.772 and unknown gene and ERR1022452.contigs.RAST.CDS.2706.

Benzoate degradation
- 2-Carboxy-2,5-dihydro-5-oxofuran-2-acetate + H+ => 5-Oxo-4,5-dihydrofuran-2-acetate + CO2 in the cytosol. 4-carboxymuconolactone decarboxylase (EC 4.1.1.44), encoded by ERR1022452.contigs.RAST.CDS.939 or ERR1022452.contigs.RAST.CDS.180.

Methane metabolism
- CoM-S-S-CoB + Dihydromethanophenazine <=> Coenzyme B + Coenzyme M + Methanophenazine in the cytosol. Coenzyme B:coenzyme M:methanophenazine oxidoreductase (EC 1.8.98.1), encoded by ERR1022452.contigs.RAST.CDS.1092 or ERR1022452.contigs.RAST.CDS.1091 or ERR1022452.contigs.RAST.CDS.1090.

Heme synthesis
- Coproporphyrinogen III + 2 H+ + O2 => 2 CO2 + 2 H2O + Protoporphyrinogen IX in the cytosol. Coproporphyrinogen Oxidase (O2 Required) (EC 1.3.3.3), encoded by ERR1022452.contigs.RAST.CDS.1779.

Nucleotide sugar metabolism
- dTTP + D-Glucose 1-phosphate + H+ => dTDP-glucose(2-) + Diphosphate in the cytosol. Glucose-1-Phosphate Thymidylyltransferase (EC 2.7.7.24), encoded by ERR1022452.contigs.RAST.CDS.2463.
- dTDP-glucose(2-) => dTDP-4-dehydro-6-deoxy-alpha-D-glucose(2-) + H2O in the cytosol. DTDPglucose 4, 6-Dehydratase (EC 4.2.1.46), encoded by ERR1022452.contigs.RAST.CDS.2465.

tRNA Charging
- ATP + L-glutamate + tRNA (Glu) => AMP + L-Glutamyl-tRNA(Glu) + Diphosphate in the cytosol. Glutamyl-tRNA synthetase (EC 6.1.1.17), encoded by ERR1022452.contigs.RAST.CDS.1386.

Tetrahydrobiopterin metabolism
- GTP + H2O => 7,8-dihydroneopterin 3-triphosphate(4-) + Formate + H+ in the cytosol. GTP Cyclohydrolase I (EC 3.5.4.16), encoded by ERR1022452.contigs.RAST.CDS.1112.

Biosynthesis of siderophore group nonribosomal peptides
- H2O + Isochorismate => 2,3-Dihydro-2,3-dihydroxybenzoate + Pyruvate in the cytosol. isochorismatase (EC 3.3.2.1), encoded by ERR1022452.contigs.RAST.CDS.3004 or ERR1022452.contigs.RAST.CDS.84.

Lipopolysaccharide biosynthesis
- CTP + 3-Deoxy-D-manno-2-octulosonate => CMP-3-deoxy-D-manno-octulosonate + Diphosphate in the cytosol. 3-deoxy-manno-octulosonate cytidylyltransferase (EC 2.7.7.38), encoded by ERR1022452.contigs.RAST.CDS.390.
- dTDP-4-dehydro-6-deoxy-L-mannose(2-) + H+ + NADPH <=> dTDP-L-rhamnose + NADP+ in the cytosol. dTDP-4-dehydrorhamnose reductase, reversible (EC 1.1.1.133), encoded by ERR1022452.contigs.RAST.CDS.2464.

Propanoate metabolism
- 2-Oxobutanoate + CoA => Formate + Propanoyl-CoA in the cytosol. 2-Oxobutanoate formate lyase (EC 2.3.1.54), encoded by ERR1022452.contigs.RAST.CDS.702 or ERR1022452.contigs.RAST.CDS.701.
- ADP + Propanoyl phosphate <=> ATP + Propionate in the cytosol. Propionate kinase (EC 2.7.2.1), encoded by ERR1022452.contigs.RAST.CDS.2754.

Glyoxylate and dicarboxylate metabolism
- 2-phosphonatoglycolate(3-) + H2O => glycolate + phosphate in the cytosol. Phosphoglycolate Phosphatase (EC 3.1.3.18), encoded by ERR1022452.contigs.RAST.CDS.584.

Oxidative phosphorylation
- H2O + Diphosphate => H+ + 2 phosphate in the cytosol. Inorganic Diphosphatase (EC 3.6.1.1), encoded by ERR1022452.contigs.RAST.CDS.630.

Naphthalene degradation
- Naphthyl-2-methyl-succinic acid + Succinyl-CoA <=> Naphthyl-2-methyl-succinyl-CoA + Succinate in the cytosol. Acetyl-CoA:acetoacetyl-CoA transferase, alpha subunit (EC 2.8.3.8) (EC 2.8.3.-), encoded by ERR1022452.contigs.RAST.CDS.178 and unknown gene.

ROS detoxification
- 2 H+ + 2 superoxide => Hydrogen peroxide + O2 in the cytosol. Superoxide Dismutase (EC 1.15.1.1), encoded by ERR1022452.contigs.RAST.CDS.1969.
- Hydrogen peroxide + Reduced thioredoxin => 2 H2O + Oxidized thioredoxin in the cytosol. hydrogen peroxide reductase (thioredoxin) (EC 1.11.1.7), encoded by ERR1022452.contigs.RAST.CDS.68 or ERR1022452.contigs.RAST.CDS.263.

Thiamine metabolism
- ATP + L-cysteine + 1-deoxy-D-xylulose 5-phosphate + L-tyrosine => 4-Hydroxy-benzyl alcohol + 4-Methyl-5-(2-phosphoethyl)-thiazole + L-alanine + AMP + CO2 + H2O + H+ + Diphosphate in the cytosol. thiazole phosphate synthesis, encoded by unknown genes and (ERR1022452.contigs.RAST.CDS.2968 or ERR1022452.contigs.RAST.CDS.3071 or ERR1022452.contigs.RAST.CDS.2363).
- ATP + Thiamin => AMP + H+ + Thiamine diphosphate in the cytosol. Thiamin Pyrophosphokinase (Ec 2.7.6.2), encoded by ERR1022452.contigs.RAST.CDS.2242.

Sulfur metabolism
- H+ + NADPH + Oxidized thioredoxin <=> NADP+ + Reduced thioredoxin in the cytosol. Thioredoxin reductase (EC 1.8.1.9), encoded by ERR1022452.contigs.RAST.CDS.1304.